Hyphomicrobium-nitrativorans (paromita98/RECONSTRUCTION-OF-GENOME-SCALE-METABOLIC-MODEL): 3-chlorocatechol degradation I (ortho)
Organism: Hyphomicrobium nitrativorans
3 reactions and 3 genes.

- H+ + NADH + Maleylacetate -> NAD + 3-Oxoadipate in the cytosol. 3-oxoadipate:NAD+ oxidoreductase (EC 1.3.1.32), encoded by NC_022997_1_1481145_1479736 or NC_022997_1_2173845_2172439 or NC_022997_1_2652127_2653641.
- H+ + NADPH + Maleylacetate -> NADP + 3-Oxoadipate in the cytosol. 3-oxoadipate:NADP+ oxidoreductase (EC 1.3.1.32), encoded by NC_022997_1_1481145_1479736 or NC_022997_1_2173845_2172439 or NC_022997_1_2652127_2653641.
- H+ + NADH + 5-Methylmaleylacetate -> NAD + 2-Methyl-3-oxoadipate in the cytosol. maleylacetate reductase (EC 1.3.1.32), encoded by NC_022997_1_1481145_1479736 or NC_022997_1_2173845_2172439 or NC_022997_1_2652127_2653641.

Genes: NC_022997_1_1481145_1479736, NC_022997_1_2173845_2172439, NC_022997_1_2652127_2653641